Pentose and glucuronate interconversions in Providencia stuartii
Subsystem of 588.252 (emmamglass/ProbioticsAndWomensHealth), a genome-scale metabolic model of Providencia stuartii. It holds 11 reactions and 10 genes.
The model file names no subsystems; reactions are grouped by the subsystem or pathway that their identifiers have in BiGG, VMH, KEGG or MetaCyc, so a group may be only a fragment of its pathway.
The model names genes by KEGG entries, such as psta:BGK56_12925. These are probably homologs, not this organism's own genes.

- 3-Dehydro-L-gulonate + ATP ⇌ 3-keto-L-gulonate-6-phosphate + ADP + H+ in the cytosol. ATP:3-dehydro-L-gulonate 6-phosphotransferase (EC 2.7.1.53), encoded by psta:BGK56_12925.
- L-Lyxulose + ATP ⇌ L-Xylulose 5-phosphate + ADP + H+ in the cytosol. ATP:L-xylulose 5-phosphotransferase (EC 2.7.1.53), encoded by psta:BGK56_12925.
- galacturonate ⇌ D-Tagaturonate in the cytosol. D-Galacturonate aldose-ketose-isomerase (EC 5.3.1.12), encoded by pvc:G3341_10315.
- Xylitol + NAD ⇌ NADH + H+ + D-Lyxulose in the cytosol. 2,3-cis-polyol(DPN) dehydrogenase (C3-5) (EC 1.1.1.9), encoded by pvc:G3341_13485.
- D-Lyxulose + ATP ⇌ D-Xylulose5-phosphate + ADP + H+ in the cytosol. Xylulokinase (EC 2.7.1.17), encoded by pvc:G3341_13490.
- D-Lyxulose ⇌ alpha-D-Lyxose in the cytosol. D-Lyxose aldose-ketose-isomerase (EC 5.3.1.15), encoded by pvc:G3341_13480.
- UTP + Glucose-1-phosphate ⇌ PPi + UDP-glucose in the cytosol. GALU (EC 2.7.7.9), encoded by pvc:G3341_09825 or pvc:G3341_03830.
- D-Mannonate → H2O + 2-keto-3-deoxygluconate in the cytosol. D-mannonate hydro-lyase (EC 4.2.1.8), encoded by pvc:G3341_00805.
- Glucuronide + H2O ⇌ Alcohol + beta-D-Glucuronic acid in the cytosol. beta-D-glucuronoside glucuronosohydrolase (EC 3.2.1.31), encoded by pvc:G3341_05480.
- beta-D-Glucuronic acid ⇌ D-Fructuronate in the cytosol. D-glucuronate aldose-ketose-isomerase (EC 5.3.1.12), encoded by pvc:G3341_10315.
- D-Mannonate + NAD ⇌ NADH + H+ + D-Fructuronate in the cytosol. D-Mannonate:NAD+ 5-oxidoreductase (EC 1.1.1.57), encoded by pvc:G3341_10320.